Biotin metabolism in Thermovirga lienii (strain ATCC BAA-1197 / DSM 17291 / Cas60314)
Subsystem of Path2Models BMID000000141009, a genome-scale metabolic model of Thermovirga lienii (strain ATCC BAA-1197 / DSM 17291 / Cas60314). It holds 8 reactions and 4 genes.
The model assigns no subsystems; reactions are grouped by the KEGG pathway of their KEGG reaction, so a group may be only a fragment of its pathway. Arrows are two-way because the pipeline did not curate directions.

1. Biotinyl-5'-AMP:apo-[carboxylase] ligase (AMP-forming), EC 6.3.4.10, 6.3.4.11, 6.3.4.15, 6.3.4.9
   H(+) + AMP + Holo-[carboxylase] <-> biotinyl-5'-AMP + Apo-[carboxylase]  (intracellular)
   Genes: Tlie_1089

2. biotin:CoA ligase (AMP-forming), EC 6.2.1.11, 6.3.4.10, 6.3.4.11, 6.3.4.15, 6.3.4.9
   H(+) + ATP + biotin <-> diphosphate(3-) + biotinyl-5'-AMP  (intracellular)
   Genes: Tlie_1089

3. 3-hydroxyglutaryl-[acp]-methyl-ester:NADP+ oxidoreductase, EC 1.1.1.100
   H(+) + NADPH + 3-Ketoglutaryl-[acp] methyl ester <-> NADP(+) + 3-Hydroxyglutaryl-[acp] methyl ester  (intracellular)
   Genes: Tlie_1101

4. 3-hydroxyglutaryl-[acp]-methyl-ester hydro-lyase, EC 4.2.1.59
   H2O + Enoylglutaryl-[acp] methyl ester <-> 3-Hydroxyglutaryl-[acp] methyl ester  (intracellular)
   Genes: Tlie_0549

5. 3-hydroxypimeloyl-[acp]-methyl-ester:NADP+ oxidoreductase, EC 1.1.1.100
   H(+) + NADPH + 3-Ketopimeloyl-[acp] methyl ester <-> NADP(+) + 3-Hydroxypimeloyl-[acp] methyl ester  (intracellular)
   Genes: Tlie_1101

6. 3-hydroxypimeloyl-[acp]-methyl-ester hydro-lyase, EC 4.2.1.59
   H2O + Enoylpimeloyl-[acp] methyl ester <-> 3-Hydroxypimeloyl-[acp] methyl ester  (intracellular)
   Genes: Tlie_0549

7. glutaryl-[acp]-methyl-ester:malonyl-[acyl-carrier protein] C-acyltransferase (decarboxylating), EC 2.3.1.179, 2.3.1.41
   CO(2) + holo-[acyl-carrier protein] + 3-Ketopimeloyl-[acp] methyl ester <-> carboxyacetyl-[acyl-carrier protein] + Glutaryl-[acp] methyl ester  (intracellular)
   Genes: Tlie_1099

8. malonyl-[acyl-carrier protein]-methyl-ester:malonyl-[acyl-carrier protein] C-acyltransferase, EC 2.3.1.179, 2.3.1.41
   CO(2) + holo-[acyl-carrier protein] + 3-Ketoglutaryl-[acp] methyl ester <-> carboxyacetyl-[acyl-carrier protein] + Malonyl-[acp] methyl ester  (intracellular)
   Genes: Tlie_1099